Glycerophospholipid metabolism in Escherichia coli KTE199 (part 2 of 2)
Subsystem of AGORA2 Escherichia coli KTE199, a genome-scale metabolic model of Escherichia coli KTE199, version 2.01. It holds 204 reactions and 75 genes.

105. isotetradecanoyl-glycerol-3-phosphate O-acyltransferase, EC 2.3.1.15
   Glycerol 3-phosphate + H+ + fa1coa,Iso-C14:0 CoA Isotetradecanoyl-CoA -> 1-isotetradecanoyl-sn-glycerol 3-phosphate (12-methyl-tridecanoyl, iso-C14) + CoA  (cytosol)
   Genes: (WP_001272796.1 or A159_RS05665) or (A159_RS10985 and A159_RS20820)
   MetaNetX MNXR28664

106. isotetradecanoyl-1-acylglycerol-3-phosphate O-acyltransferase, EC 2.3.1.51
   1-isotetradecanoyl-sn-glycerol 3-phosphate (12-methyl-tridecanoyl, iso-C14) + fa1coa,Iso-C14:0 CoA Isotetradecanoyl-CoA -> CoA + H+ + 1,2-diisotetradecanoyl-sn-glycerol 3-phosphate (12-methyl-tridecanoyl, iso-C14)  (cytosol)
   Genes: WP_000965711.1 or A159_RS11195
   MetaNetX MNXR28673

107. isotetradecanoyl-phosphatidate cytidylyltransferase, EC 2.7.7.41
   CTP + H+ + 1,2-diisotetradecanoyl-sn-glycerol 3-phosphate (12-methyl-tridecanoyl, iso-C14) -> CDP-1,2-diisotetradecanoylglycerol (12-methyl-tridecanoyl, iso-C14) + Diphosphate  (cytosol)
   Genes: WP_019842250.1 or A159_RS02840
   MetaNetX MNXR80503

108. isotetradecanoyl-CDPdiacylglycerolsn-glycerol-3-phosphate 3-phosphatidyltransferase, EC 2.7.8.5
   CDP-1,2-diisotetradecanoylglycerol (12-methyl-tridecanoyl, iso-C14) + Glycerol 3-phosphate -> CMP + H+ + Phosphatidylglycerophosphate (12-methyltridecanoyl, iso-C14)  (cytosol)
   Genes: A159_RS17475 or WP_001160187.1
   MetaNetX MNXR28718

109. isotetradecanoyl-Phosphatidylglycerophosphate phosphohydrolase, EC 3.1.3.27
   H2O + Phosphatidylglycerophosphate (12-methyltridecanoyl, iso-C14) -> Phosphatidylglycerol (12-methyltridecanoyl, iso-C14) + phosphate  (cytosol)
   Genes: (A159_RS01690 or WP_000154043.1) or (A159_RS18695 or WP_001551012.1)
   MetaNetX MNXR28724

110. isotetradecanoyl-CDPdiacylglycerol-serine O-phosphatidyltransferase, EC 2.7.8.8
   CDP-1,2-diisotetradecanoylglycerol (12-methyl-tridecanoyl, iso-C14) + L-serine -> CMP + H+ + Phosphatidylserine (12-methyl-tridecanoyl, iso-C14)  (cytosol)
   Genes: A159_RS13820
   MetaNetX MNXR28685

111. isotetradecanoyl-phosphatidylserine decarboxylase, EC 4.1.1.65
   H+ + Phosphatidylserine (12-methyl-tridecanoyl, iso-C14) -> CO2 + Phosphatidylethanolamine (12-methyl-tridecanoyl, iso-C14)  (cytosol)
   Genes: A159_RS05085 or WP_000934925.1
   MetaNetX MNXR28691

112. isopentadecanoyl-glycerol-3-phosphate O-acyltransferase, EC 2.3.1.15
   Glycerol 3-phosphate + H+ + fa3coa,Iso-C15:0 CoA Isopentadecanoyl-CoA -> 1-isopentadecanoyl-sn-glycerol 3-phosphate (13-methyl-tetradecanoyl, iso-C15) + CoA  (cytosol)
   Genes: (WP_001272796.1 or A159_RS05665) or (A159_RS20820 and A159_RS10985)
   MetaNetX MNXR28665

113. isopentadecanoyl-1-acylglycerol-3-phosphate O-acyltransferase, EC 2.3.1.51
   1-isopentadecanoyl-sn-glycerol 3-phosphate (13-methyl-tetradecanoyl, iso-C15) + fa3coa,Iso-C15:0 CoA Isopentadecanoyl-CoA -> CoA + H+ + 1,2-diisopentadecanoyl-sn-glycerol 3-phosphate (13-methyl-tetradecanoyl, iso-C15)  (cytosol)
   Genes: A159_RS11195 or WP_000965711.1
   MetaNetX MNXR28674

114. isopentadecanoyl-phosphatidate cytidylyltransferase, EC 2.7.7.41
   CTP + H+ + 1,2-diisopentadecanoyl-sn-glycerol 3-phosphate (13-methyl-tetradecanoyl, iso-C15) -> CDP-1,2-diisopentadecanoylglycerol (13-methyl-tetradecanoyl, iso-C15) + Diphosphate  (cytosol)
   Genes: A159_RS02840 or WP_019842250.1
   MetaNetX MNXR80504

115. isopentadecanoyl-CDPdiacylglycerolsn-glycerol-3-phosphate 3-phosphatidyltransferase, EC 2.7.8.5
   CDP-1,2-diisopentadecanoylglycerol (13-methyl-tetradecanoyl, iso-C15) + Glycerol 3-phosphate -> CMP + H+ + Phosphatidylglycerophosphate (13-methyltetradecanoyl, iso-C15)  (cytosol)
   Genes: WP_001160187.1 or A159_RS17475
   MetaNetX MNXR28719

116. isopentadecanoyl-Phosphatidylglycerophosphate phosphohydrolase, EC 3.1.3.27
   H2O + Phosphatidylglycerophosphate (13-methyltetradecanoyl, iso-C15) -> Phosphatidylglycerol (13-methyltetradecanoyl, iso-C15) + phosphate  (cytosol)
   Genes: (WP_000154043.1 or A159_RS01690) or (A159_RS18695 or WP_001551012.1)
   MetaNetX MNXR28725

117. isopentadecanoyl-CDPdiacylglycerol-serine O-phosphatidyltransferase, EC 2.7.8.8
   CDP-1,2-diisopentadecanoylglycerol (13-methyl-tetradecanoyl, iso-C15) + L-serine -> CMP + H+ + Phosphatidylserine (13-methyl-tetradecanoyl, iso-C15)  (cytosol)
   Genes: A159_RS13820
   MetaNetX MNXR28686

118. isopentadecanoyl-phosphatidylserine decarboxylase, EC 4.1.1.65
   H+ + Phosphatidylserine (13-methyl-tetradecanoyl, iso-C15) -> CO2 + Phosphatidylethanolamine (13-methyl-tetradecanoyl, iso-C15)  (cytosol)
   Genes: A159_RS05085 or WP_000934925.1
   MetaNetX MNXR28692

119. isohexadecanoyl-glycerol-3-phosphate O-acyltransferase, EC 2.3.1.15
   Glycerol 3-phosphate + H+ + fa6coa,Iso-C16:0 CoA Isohexadecanoyl-CoA -> 1-isohexadecanoyl-sn-glycerol 3-phosphate (14-methyl-pentadecanoyl, iso-C16) + CoA  (cytosol)
   Genes: (WP_001272796.1 or A159_RS05665) or (A159_RS10985 and A159_RS20820)
   MetaNetX MNXR28667

120. isohexadecanoyl-1-acylglycerol-3-phosphate O-acyltransferase, EC 2.3.1.51
   1-isohexadecanoyl-sn-glycerol 3-phosphate (14-methyl-pentadecanoyl, iso-C16) + fa6coa,Iso-C16:0 CoA Isohexadecanoyl-CoA -> CoA + H+ + 1,2-diisohexadecanoyl-sn-glycerol 3-phosphate (14-methyl-pentadecanoyl, iso-C16)  (cytosol)
   Genes: WP_000965711.1 or A159_RS11195
   MetaNetX MNXR28676

121. isohexadecanoyl-phosphatidate cytidylyltransferase, EC 2.7.7.41
   CTP + H+ + 1,2-diisohexadecanoyl-sn-glycerol 3-phosphate (14-methyl-pentadecanoyl, iso-C16) -> CDP-1,2-diisohexadecanoylglycerol (14-methyl-pentadecanoyl, iso-C16) + Diphosphate  (cytosol)
   Genes: A159_RS02840 or WP_019842250.1
   MetaNetX MNXR80506

122. isohexadecanoyl-CDPdiacylglycerolsn-glycerol-3-phosphate 3-phosphatidyltransferase, EC 2.7.8.5
   CDP-1,2-diisohexadecanoylglycerol (14-methyl-pentadecanoyl, iso-C16) + Glycerol 3-phosphate -> CMP + H+ + Phosphatidylglycerophosphate (14-methylpentadecanoyl, iso-C16)  (cytosol)
   Genes: A159_RS17475 or WP_001160187.1
   MetaNetX MNXR28721

123. isohexadecanoyl-Phosphatidylglycerophosphate phosphohydrolase, EC 3.1.3.27
   H2O + Phosphatidylglycerophosphate (14-methylpentadecanoyl, iso-C16) -> Phosphatidylglycerol (14-methylpentadecanoyl, iso-C16) + phosphate  (cytosol)
   Genes: (A159_RS01690 or WP_000154043.1) or (WP_001551012.1 or A159_RS18695)
   MetaNetX MNXR28727

124. isohexadecanoyl-CDPdiacylglycerol-serine O-phosphatidyltransferase, EC 2.7.8.8
   CDP-1,2-diisohexadecanoylglycerol (14-methyl-pentadecanoyl, iso-C16) + L-serine -> CMP + H+ + Phosphatidylserine (14-methyl-pentadecanoyl, iso-C16)  (cytosol)
   Genes: A159_RS13820
   MetaNetX MNXR28688

125. isohexadecanoyl-phosphatidylserine decarboxylase, EC 4.1.1.65
   H+ + Phosphatidylserine (14-methyl-pentadecanoyl, iso-C16) -> CO2 + Phosphatidylethanolamine (14-methyl-pentadecanoyl, iso-C16)  (cytosol)
   Genes: A159_RS05085 or WP_000934925.1
   MetaNetX MNXR28694

126. isoheptadecanoyl-glycerol-3-phosphate O-acyltransferase, EC 2.3.1.15
   Glycerol 3-phosphate + fa11coa, Iso-C17:0 CoA Isoheptadecanoyl-CoA -> 1-isoheptadecanoyl-sn-glycerol 3-phosphate (15-methyl-hexadecanoyl, iso-C17) + CoA  (cytosol)
   Genes: (A159_RS05665 or WP_001272796.1) or (A159_RS10985 and A159_RS20820)
   MetaNetX MNXR28662

127. isoheptadecanoyl-1-acylglycerol-3-phosphate O-acyltransferase, EC 2.3.1.51
   1-isoheptadecanoyl-sn-glycerol 3-phosphate (15-methyl-hexadecanoyl, iso-C17) + fa11coa, Iso-C17:0 CoA Isoheptadecanoyl-CoA -> CoA + 1,2-diisoheptadecanoyl-sn-glycerol 3-phosphate (15-methyl-hexadecanoyl, iso-C17)  (cytosol)
   Genes: WP_000965711.1 or A159_RS11195
   MetaNetX MNXR28672

128. isoheptadecanoyl-phosphatidate cytidylyltransferase, EC 2.7.7.41
   CTP + H+ + 1,2-diisoheptadecanoyl-sn-glycerol 3-phosphate (15-methyl-hexadecanoyl, iso-C17) -> CDP-1,2-diisoheptadecanoylglycerol (15-methyl-hexadecanoyl, iso-C17) + Diphosphate  (cytosol)
   Genes: A159_RS02840 or WP_019842250.1
   MetaNetX MNXR80501

129. isoheptadecanoyl-CDPdiacylglycerolsn-glycerol-3-phosphate 3-phosphatidyltransferase, EC 2.7.8.5
   CDP-1,2-diisoheptadecanoylglycerol (15-methyl-hexadecanoyl, iso-C17) + Glycerol 3-phosphate -> CMP + H+ + Phosphatidylglycerophosphate (15-methyl-hexadecanoyl, iso-C17)  (cytosol)
   Genes: A159_RS17475 or WP_001160187.1
   MetaNetX MNXR28716

130. isoheptadecanoyl-Phosphatidylglycerophosphate phosphohydrolase, EC 3.1.3.27
   H2O + Phosphatidylglycerophosphate (15-methyl-hexadecanoyl, iso-C17) -> Phosphatidylglycerol (15-methyl-hexadecanoyl, iso-C17) + phosphate  (cytosol)
   Genes: (A159_RS01690 or WP_000154043.1) or (WP_001551012.1 or A159_RS18695)
   MetaNetX MNXR28722

131. isoheptadecanoyl-CDPdiacylglycerol-serine O-phosphatidyltransferase, EC 2.7.8.8
   CDP-1,2-diisoheptadecanoylglycerol (15-methyl-hexadecanoyl, iso-C17) + L-serine -> CMP + H+ + Phosphatidylserine (15-methyl-hexadecanoyl, iso-C17)  (cytosol)
   Genes: A159_RS13820
   MetaNetX MNXR28683

132. isoheptadecanoyl-phosphatidylserine decarboxylase, EC 4.1.1.65
   H+ + Phosphatidylserine (15-methyl-hexadecanoyl, iso-C17) -> CO2 + Phosphatidylethanolamine (15-methyl-hexadecanoyl, iso-C17)  (cytosol)
   Genes: WP_000934925.1 or A159_RS05085
   MetaNetX MNXR28689

133. Glycerol-3-Phosphate Dehydrogenase (NAD), EC 1.1.1.94
   Glycerol 3-phosphate + NAD+ <-> Dihydroxyacetone phosphate + H+ + NADH  (cytosol)
   Genes: A159_RS08315 or A159_RS08315
   MetaNetX MNXR2438

134. Alkaline Phosphatase, EC 3.1.3.1
   Dihydroxyacetone phosphate + H2O -> glycerone + phosphate  (cytosol)
   Genes: (WP_001445682.1 or A159_RS01865) or WP_000114258.1
   MetaNetX MNXR662

135. Acyl-CoA:glycerone-phosphate O-acyltransferase
   Acyl coenzyme A + Dihydroxyacetone phosphate <-> 1-acylglycerone 3-phosphate(2-) + CoA + H+  (cytosol)
   Genes: A159_RS05835 or WP_001122782.1

136. glycerol-3-phosphate dehydrogenase (NADP), EC 1.1.1.94
   Glycerol 3-phosphate + NADP+ -> Dihydroxyacetone phosphate + H+ + NADPH  (cytosol)
   Genes: A159_RS08315 or A159_RS08315
   Rhea 11099; KEGG R00844; MetaNetX MNXR99877

137. glycerol-3-phosphate dehydrogenase (ubiquinone-8), EC 1.1.99.5
   Glycerol 3-phosphate + Ubiquinone-8 -> Dihydroxyacetone phosphate + Ubiquinol-8  (cytosol)
   Genes: WP_001551774.1
   MetaNetX MNXR69074

138. glycerol-3-phosphate dehydrogenase (menaquinone-8), EC 1.1.99.5
   Glycerol 3-phosphate + Menaquinone 8 -> Dihydroxyacetone phosphate + Menaquinol 8  (cytosol)
   Genes: A159_RS09330 or ((WP_001551377.1 or A159_RS15665) and A159_RS15670)
   MetaNetX MNXR26706

139. glycerol-3-phosphate dehydrogenase (demethylmenaquinone-8), EC 1.1.99.5
   2-Demethylmenaquinone 8 + Glycerol 3-phosphate -> 2-Demethylmenaquinol 8 + Dihydroxyacetone phosphate  (cytosol)
   Genes: A159_RS09330 or (A159_RS15670 and (WP_001551377.1 or A159_RS15665))
   MetaNetX MNXR69075

140. glycerol 3 phosphate dehydrogenase FAD irreversible
   FAD + Glycerol 3-phosphate -> Dihydroxyacetone phosphate + FADH2  (cytosol)
   Genes: (WP_001551377.1 or A159_RS15665) or A159_RS09330 or A159_RS15670 or WP_001551774.1

141. Phosphatidylserine syntase (n-C14:0), EC 2.7.8.8
   CDP-1,2-ditetradecanoylglycerol + L-serine -> CMP + H+ + phosphatidylserine (ditetradecanoyl, n-C14:0)  (cytosol)
   Genes: A159_RS13820
   MetaNetX MNXR69813

142. Phosphatidylserine decarboxylase (n-C14:0), EC 4.1.1.65
   H+ + phosphatidylserine (ditetradecanoyl, n-C14:0) -> CO2 + phosphatidylethanolamine (ditetradecanoyl, n-C14:0)  (cytosol)
   Genes: A159_RS05085 or WP_000934925.1
   MetaNetX MNXR69802

143. N-Acyl-L-amino-acid amidohydrolase
   N-Acyl-L-amino acid + H2O <-> R total + H+ + L-2-Amino acid  (cytosol)
   Genes: WP_001277792.1

144. 6-carboxyhexanoate-CoA ligase, EC 6.2.1.14
   ATP + CoA + Pimelate -> AMP + Pimeloyl-CoA + Diphosphate  (cytosol)
   MetaNetX MNXR1141

145. diacylglycerol kinase (n-C12:0), EC 2.7.1.107
   1,2-Diacyl-sn-glycerol (didodecanoyl, n-C12:0) + ATP -> ADP + H+ + 1,2-didodecanoyl-sn-glycerol 3-phosphate  (cytosol)
   Genes: WP_000002913.1 or A159_RS05660
   MetaNetX MNXR94179

146. diacylglycerol kinase (n-C14:0), EC 2.7.1.107
   1,2-Diacyl-sn-glycerol (ditetradecanoyl, n-C14:0) + ATP -> ADP + H+ + 1,2-ditetradecanoyl-sn-glycerol 3-phosphate  (cytosol)
   Genes: A159_RS05660 or WP_000002913.1
   MetaNetX MNXR94180

147. diacylglycerol kinase (n-C14:1), EC 2.7.1.107
   1,2-Diacyl-sn-glycerol (ditetradec-7-enoyl, n-C14:1) + ATP -> ADP + H+ + 1,2-ditetradec-7-enoyl-sn-glycerol 3-phosphate  (cytosol)
   Genes: WP_000002913.1 or A159_RS05660
   MetaNetX MNXR94181

148. diacylglycerol kinase (n-C16:0), EC 2.7.1.107
   1,2-Diacyl-sn-glycerol (dihexadecanoyl, n-C16:0) + ATP -> ADP + H+ + 1,2-dihexadecanoyl-sn-glycerol 3-phosphate  (cytosol)
   Genes: WP_000002913.1 or A159_RS05660
   MetaNetX MNXR82117

149. diacylglycerol kinase (n-C16:1), EC 2.7.1.107
   1,2-Diacyl-sn-glycerol (dihexadec-9-enoyl, n-C16:1) + ATP -> ADP + H+ + 1,2-dihexadec-9-enoyl-sn-glycerol 3-phosphate  (cytosol)
   Genes: A159_RS05660 or WP_000002913.1
   MetaNetX MNXR94182

150. diacylglycerol kinase (n-C18:0), EC 2.7.1.107
   1,2-Diacyl-sn-glycerol (dioctadecanoyl, n-C18:0) + ATP -> ADP + H+ + 1,2-dioctadecanoyl-sn-glycerol 3-phosphate  (cytosol)
   Genes: A159_RS05660 or WP_000002913.1
   MetaNetX MNXR94183

151. diacylglycerol kinase (n-C18:1), EC 2.7.1.107
   1,2-Diacyl-sn-glycerol (dioctadec-11-enoyl, n-C18:1) + ATP -> ADP + H+ + 1,2-dioctadec-11-enoyl-sn-glycerol 3-phosphate  (cytosol)
   Genes: A159_RS05660 or WP_000002913.1
   MetaNetX MNXR94184

152. Ethanolamine-Phosphate Cytidylyltransferase, EC 2.7.7.14
   (2-Aminoethyl)phosphonate + CTP + H+ -> CMP-2-aminoethylphosphonate + Diphosphate  (cytosol)
   Genes: A159_RS00680

153. Glycerophosphodiester Phosphodiesterase (Glycerophosphocholine), EC 3.1.4.2, 3.1.4.46
   sn-Glycero-3-phosphocholine + H2O -> Choline + Glycerol 3-phosphate + H+  (cytosol)
   Genes: (A159_RS09210 or WP_000779071.1 or A159_RS16830 or WP_000073563.1) or A159_RS15680
   Rhea 16064; KEGG R01030; MetaNetX MNXR100410

154. Choline dehydrogenase (NADP)
   Choline + NADP+ <-> betaine aldehyde + H+ + NADPH  (cytosol)
   Genes: WP_001362455.1 or WP_001288713.1 or A159_RS08425 or A159_RS23415 or A159_RS18495 or WP_000645196.1 or WP_001058802.1 or A159_RS02110 or WP_001519241.1 or A159_RS04545

155. Phosphatidylcholine:Sterol O-Acyltransferase, EC 2.3.1.43
   cholesterol + Phosphatidylcholine -> lysophosphatidylcholine + cholesterol ester  (cytosol)
   Genes: A159_RS19295 or WP_001550861.1 or WP_000524940.1
   Rhea 21207; KEGG R02114

156. Lysolecithin 2,3-acylmutase
   2-Acyl-Sn-Glycero-3-Phosphocholine <-> lysophosphatidylcholine  (cytosol)
   Genes: WP_000251875.1 or A159_RS04045 or WP_000071134.1 or A159_RS10440

157. anteisoheptadecanoyl-Diacylglycerol kinase, EC 2.7.1.107
   1,2-Dianteisoheptadecanoyl-sn-glycerol + ATP -> ADP + H+ + 1,2-dianteisoheptadecanoyl-sn-glycerol 3-phosphate (14-methyl-hexadecanoyl, anteiso-C17)  (cytosol)
   Genes: WP_000002913.1 or A159_RS05660
   MetaNetX MNXR28711

158. anteisopentadecanoyl-Diacylglycerol kinase, EC 2.7.1.107
   1,2-Dianteisopentadecanoyl-sn-glycerol + ATP -> ADP + H+ + 1,2-dianteisopentadecanoyl-sn-glycerol 3-phosphate (12-methyl-tetradecanoyl, anteiso-C15)  (cytosol)
   Genes: WP_000002913.1 or A159_RS05660
   MetaNetX MNXR28714

159. isoheptadecanoyl-Diacylglycerol kinase, EC 2.7.1.107
   1,2-Diisoheptadecanoyl-sn-glycerol + ATP -> ADP + H+ + 1,2-diisoheptadecanoyl-sn-glycerol 3-phosphate (15-methyl-hexadecanoyl, iso-C17)  (cytosol)
   Genes: WP_000002913.1 or A159_RS05660
   MetaNetX MNXR28710

160. isohexadecanoyl-Diacylglycerol kinase, EC 2.7.1.107
   1,2-Diisohexadecanoyl-sn-glycerol + ATP -> ADP + H+ + 1,2-diisohexadecanoyl-sn-glycerol 3-phosphate (14-methyl-pentadecanoyl, iso-C16)  (cytosol)
   Genes: A159_RS05660 or WP_000002913.1
   MetaNetX MNXR28715

161. isopentadecanoyl-Diacylglycerol kinase, EC 2.7.1.107
   1,2-Diisopentadecanoyl-sn-glycerol + ATP -> ADP + H+ + 1,2-diisopentadecanoyl-sn-glycerol 3-phosphate (13-methyl-tetradecanoyl, iso-C15)  (cytosol)
   Genes: WP_000002913.1 or A159_RS05660
   MetaNetX MNXR28713

162. isotetradecanoyl-Diacylglycerol kinase, EC 2.7.1.107
   1,2-Diisotetradecanoyl-sn-glycerol + ATP -> ADP + H+ + 1,2-diisotetradecanoyl-sn-glycerol 3-phosphate (12-methyl-tridecanoyl, iso-C14)  (cytosol)
   Genes: WP_000002913.1 or A159_RS05660
   MetaNetX MNXR28712

163. Lysophospholipase L1 (2-acylglycerophosphoethanolamine, n-C12:0), EC 3.1.1.5
   1-Acyl-sn-glycero-3-phosphoethanolamine (n-C12:0) + H2O -> laurate + sn-Glycero-3-phosphoethanolamine + H+  (cytosol)
   Genes: WP_000487654.1 or A159_RS06850
   MetaNetX MNXR94194

164. Glycerophosphodiester phosphodiesterase (Glycerophosphoethanolamine), EC 3.1.4.46
   sn-Glycero-3-phosphoethanolamine + H2O -> Ethanolamine + Glycerol 3-phosphate + H+  (cytosol)
   Genes: (A159_RS16830 or WP_000779071.1 or A159_RS09210 or WP_000073563.1) or A159_RS15680
   MetaNetX MNXR2803

165. Lysophospholipase L1 (2-acylglycerophosphoethanolamine, n-C14:0), EC 3.1.1.5
   1-Acyl-sn-glycero-3-phosphoethanolamine (n-C14:0) + H2O -> sn-Glycero-3-phosphoethanolamine + H+ + tetradecanoate (n-C14:0)  (cytosol)
   Genes: WP_000487654.1 or A159_RS06850
   MetaNetX MNXR3277

166. Lysophospholipase L1 (2-acylglycerophosphoethanolamine, n-C14:1), EC 3.1.1.5
   1-Acyl-sn-glycero-3-phosphoethanolamine (n-C14:1) + H2O -> sn-Glycero-3-phosphoethanolamine + H+ + tetradecenoate (n-C14:1)  (cytosol)
   Genes: A159_RS06850 or WP_000487654.1
   MetaNetX MNXR94195

167. Lysophospholipase L1 (2-acylglycerophosphoethanolamine, n-C16:0), EC 3.1.1.5
   1-Acyl-sn-glycero-3-phosphoethanolamine (n-C16:0) + H2O -> sn-Glycero-3-phosphoethanolamine + H+ + Hexadecanoate (n-C16:0)  (cytosol)
   Genes: WP_000487654.1 or A159_RS06850
   MetaNetX MNXR3279

168. Lysophospholipase L1 (2-acylglycerophosphoethanolamine, n-C16:1), EC 3.1.1.5
   1-Acyl-sn-glycero-3-phosphoethanolamine (n-C16:1) + H2O -> sn-Glycero-3-phosphoethanolamine + H+ + Hexadecenoate (n-C16:1)  (cytosol)
   Genes: WP_000487654.1 or A159_RS06850
   MetaNetX MNXR94196

169. Lysophospholipase L1 (2-acylglycerophosphoethanolamine, n-C18:0), EC 3.1.1.5
   1-Acyl-sn-glycero-3-phosphoethanolamine (n-C18:0) + H2O -> sn-Glycero-3-phosphoethanolamine + H+ + octadecanoate (n-C18:0)  (cytosol)
   Genes: WP_000487654.1 or A159_RS06850
   MetaNetX MNXR80382

170. Lysophospholipase L1 (2-acylglycerophosphoethanolamine, n-C18:1), EC 3.1.1.5
   1-Acyl-sn-glycero-3-phosphoethanolamine (n-C18:1) + H2O -> sn-Glycero-3-phosphoethanolamine + H+ + octadecenoate (n-C18:1)  (cytosol)
   Genes: A159_RS06850 or WP_000487654.1
   MetaNetX MNXR80383

171. Lysophospholipase L1 (2-acylglycerophosphoglycerol, n-C12:0), EC 3.1.1.5
   1-Acyl-sn-glycero-3-phosphoglycerol (n-C12:0) + H2O -> laurate + Glycerophosphoglycerol + H+  (cytosol)
   Genes: WP_000487654.1 or A159_RS06850
   MetaNetX MNXR94197

172. Glycerophosphodiester phosphodiesterase (Glycerophosphoglycerol), EC 3.1.4.46
   Glycerophosphoglycerol + H2O -> Glycerol 3-phosphate + Glycerol + H+  (cytosol)
   Genes: (A159_RS16830 or A159_RS09210 or WP_000779071.1 or WP_000073563.1) or A159_RS15680
   MetaNetX MNXR69183

173. Lysophospholipase L1 (2-acylglycerophosphoglycerol, n-C14:0), EC 3.1.1.5
   1-Acyl-sn-glycero-3-phosphoglycerol (n-C14:0) + H2O -> Glycerophosphoglycerol + H+ + tetradecanoate (n-C14:0)  (cytosol)
   Genes: A159_RS06850 or WP_000487654.1
   MetaNetX MNXR94198

174. Lysophospholipase L1 (2-acylglycerophosphoglycerol, n-C14:1), EC 3.1.1.5
   1-Acyl-sn-glycero-3-phosphoglycerol (n-C14:1) + H2O -> Glycerophosphoglycerol + H+ + tetradecenoate (n-C14:1)  (cytosol)
   Genes: A159_RS06850 or WP_000487654.1
   MetaNetX MNXR94199

175. Lysophospholipase L1 (2-acylglycerophosphoglycerol, n-C16:0), EC 3.1.1.5
   1-Acyl-sn-glycero-3-phosphoglycerol (n-C16:0) + H2O -> Glycerophosphoglycerol + H+ + Hexadecanoate (n-C16:0)  (cytosol)
   Genes: A159_RS06850 or WP_000487654.1
   MetaNetX MNXR94200

176. Lysophospholipase L1 (2-acylglycerophosphoglycerol, n-C16:1), EC 3.1.1.5
   1-Acyl-sn-glycero-3-phosphoglycerol (n-C16:1) + H2O -> Glycerophosphoglycerol + H+ + Hexadecenoate (n-C16:1)  (cytosol)
   Genes: A159_RS06850 or WP_000487654.1
   MetaNetX MNXR94201

177. Lysophospholipase L1 (2-acylglycerophosphoglycerol, n-C18:0), EC 3.1.1.5
   1-Acyl-sn-glycero-3-phosphoglycerol (n-C18:0) + H2O -> Glycerophosphoglycerol + H+ + octadecanoate (n-C18:0)  (cytosol)
   Genes: WP_000487654.1 or A159_RS06850
   MetaNetX MNXR94202

178. Lysophospholipase L1 (2-acylglycerophosphoglycerol, n-C18:1), EC 3.1.1.5
   1-Acyl-sn-glycero-3-phosphoglycerol (n-C18:1) + H2O -> Glycerophosphoglycerol + H+ + octadecenoate (n-C18:1)  (cytosol)
   Genes: WP_000487654.1 or A159_RS06850
   MetaNetX MNXR69346

179. Lysophospholipase L2 (2-acylglycerophosphotidate, n-C12:0), EC 3.1.1.5
   2-dodecanoyl-sn-glycerol 3-phosphate + H2O -> laurate + Glycerol 3-phosphate + 2 H+  (cytosol)
   Genes: WP_000487654.1 or A159_RS06850
   MetaNetX MNXR69347

180. Lysophospholipase L2 (2-acylglycerophosphotidate, n-C14:0), EC 3.1.1.5
   2-tetradecanoyl-sn-glycerol 3-phosphate + H2O -> Glycerol 3-phosphate + 2 H+ + tetradecanoate (n-C14:0)  (cytosol)
   Genes: A159_RS06850 or WP_000487654.1
   MetaNetX MNXR69348

181. Lysophospholipase L2 (2-acylglycerophosphotidate, n-C14:1), EC 3.1.1.5
   2-tetradec-7-enoyl-sn-glycerol 3-phosphate + H2O -> Glycerol 3-phosphate + 2 H+ + tetradecenoate (n-C14:1)  (cytosol)
   Genes: WP_000487654.1 or A159_RS06850
   MetaNetX MNXR69349

182. Lysophospholipase L2 (2-acylglycerophosphotidate, n-C16:0), EC 3.1.1.5
   2-hexadecanoyl-sn-glycerol 3-phosphate + H2O -> Glycerol 3-phosphate + 2 H+ + Hexadecanoate (n-C16:0)  (cytosol)
   Genes: WP_000487654.1 or A159_RS06850
   MetaNetX MNXR83224

183. Lysophospholipase L2 (2-acylglycerophosphotidate, n-C16:1), EC 3.1.1.5
   2-hexadec-9-enoyl-sn-glycerol 3-phosphate + H2O -> Glycerol 3-phosphate + 2 H+ + Hexadecenoate (n-C16:1)  (cytosol)
   Genes: WP_000487654.1 or A159_RS06850
   MetaNetX MNXR80385

184. Lysophospholipase L2 (2-acylglycerophosphotidate, n-C18:0), EC 3.1.1.5
   2-octadecanoyl-sn-glycerol 3-phosphate + H2O -> Glycerol 3-phosphate + 2 H+ + octadecanoate (n-C18:0)  (cytosol)
   Genes: A159_RS06850 or WP_000487654.1
   MetaNetX MNXR83225

185. Lysophospholipase L2 (2-acylglycerophosphotidate, n-C18:1), EC 3.1.1.5
   2-octadec-11-enoyl-sn-glycerol 3-phosphate + H2O -> Glycerol 3-phosphate + 2 H+ + octadecenoate (n-C18:1)  (cytosol)
   Genes: WP_000487654.1 or A159_RS06850
   MetaNetX MNXR69352

186. Lysophospholipase L2 (2-acylglycerophosphoethanolamine, n-C12:0), EC 3.1.1.5
   2-Acyl-sn-glycero-3-phosphoethanolamine (n-C12:0) + H2O -> laurate + sn-Glycero-3-phosphoethanolamine + H+  (cytosol)
   Genes: WP_000487654.1 or A159_RS06850
   MetaNetX MNXR94217

187. Lysophospholipase L2 (2-acylglycerophosphoethanolamine, n-C14:0), EC 3.1.1.5
   2-Acyl-sn-glycero-3-phosphoethanolamine (n-C14:0) + H2O -> sn-Glycero-3-phosphoethanolamine + H+ + tetradecanoate (n-C14:0)  (cytosol)
   Genes: WP_000487654.1 or A159_RS06850
   MetaNetX MNXR3312

188. Lysophospholipase L2 (2-acylglycerophosphoethanolamine, n-C14:1), EC 3.1.1.5
   2-Acyl-sn-glycero-3-phosphoethanolamine (n-C14:1) + H2O -> sn-Glycero-3-phosphoethanolamine + H+ + tetradecenoate (n-C14:1)  (cytosol)
   Genes: A159_RS06850 or WP_000487654.1
   MetaNetX MNXR94218

189. Lysophospholipase L2 (2-acylglycerophosphoethanolamine, n-C16:0), EC 3.1.1.5
   2-Acyl-sn-glycero-3-phosphoethanolamine (n-C16:0) + H2O -> sn-Glycero-3-phosphoethanolamine + H+ + Hexadecanoate (n-C16:0)  (cytosol)
   Genes: WP_000487654.1 or A159_RS06850
   MetaNetX MNXR69370

190. Lysophospholipase L2 (2-acylglycerophosphoethanolamine, n-C16:1), EC 3.1.1.5
   2-Acyl-sn-glycero-3-phosphoethanolamine (n-C16:1) + H2O -> sn-Glycero-3-phosphoethanolamine + H+ + Hexadecenoate (n-C16:1)  (cytosol)
   Genes: WP_000487654.1 or A159_RS06850
   MetaNetX MNXR94219

191. Lysophospholipase L2 (2-acylglycerophosphoethanolamine, n-C18:0), EC 3.1.1.5
   2-Acyl-sn-glycero-3-phosphoethanolamine (n-C18:0) + H2O -> sn-Glycero-3-phosphoethanolamine + H+ + octadecanoate (n-C18:0)  (cytosol)
   Genes: WP_000487654.1 or A159_RS06850
   MetaNetX MNXR69371

192. Lysophospholipase L2 (2-acylglycerophosphoethanolamine, n-C18:1), EC 3.1.1.5
   2-Acyl-sn-glycero-3-phosphoethanolamine (n-C18:1) + H2O -> sn-Glycero-3-phosphoethanolamine + H+ + octadecenoate (n-C18:1)  (cytosol)
   Genes: WP_000487654.1 or A159_RS06850
   MetaNetX MNXR94220

193. Lysophospholipase L2 (2-acylglycerophosphoglycerol, n-C12:0), EC 3.1.1.5
   2-Acyl-sn-glycero-3-phosphoglycerol (n-C12:0) + H2O -> laurate + Glycerophosphoglycerol + H+  (cytosol)
   Genes: WP_000487654.1 or A159_RS06850
   MetaNetX MNXR94221

194. Lysophospholipase L2 (2-acylglycerophosphoglycerol, n-C14:0), EC 3.1.1.5
   2-Acyl-sn-glycero-3-phosphoglycerol (n-C14:0) + H2O -> Glycerophosphoglycerol + H+ + tetradecanoate (n-C14:0)  (cytosol)
   Genes: WP_000487654.1 or A159_RS06850
   MetaNetX MNXR94222

195. Lysophospholipase L2 (2-acylglycerophosphoglycerol, n-C14:1), EC 3.1.1.5
   2-Acyl-sn-glycero-3-phosphoglycerol (n-C14:1) + H2O -> Glycerophosphoglycerol + H+ + tetradecenoate (n-C14:1)  (cytosol)
   Genes: WP_000487654.1 or A159_RS06850
   MetaNetX MNXR94223

196. Lysophospholipase L2 (2-acylglycerophosphoglycerol, n-C16:0), EC 3.1.1.5
   2-Acyl-sn-glycero-3-phosphoglycerol (n-C16:0) + H2O -> Glycerophosphoglycerol + H+ + Hexadecanoate (n-C16:0)  (cytosol)
   Genes: A159_RS06850 or WP_000487654.1
   MetaNetX MNXR94224

197. Lysophospholipase L2 (2-acylglycerophosphoglycerol, n-C16:1), EC 3.1.1.5
   2-Acyl-sn-glycero-3-phosphoglycerol (n-C16:1) + H2O -> Glycerophosphoglycerol + H+ + Hexadecenoate (n-C16:1)  (cytosol)
   Genes: A159_RS06850 or WP_000487654.1
   MetaNetX MNXR94225

198. Lysophospholipase L2 (2-acylglycerophosphoglycerol, n-C18:0), EC 3.1.1.5
   2-Acyl-sn-glycero-3-phosphoglycerol (n-C18:0) + H2O -> Glycerophosphoglycerol + H+ + octadecanoate (n-C18:0)  (cytosol)
   Genes: WP_000487654.1 or A159_RS06850
   MetaNetX MNXR94226

199. Lysophospholipase L2 (2-acylglycerophosphoglycerol, n-C18:1), EC 3.1.1.5
   2-Acyl-sn-glycero-3-phosphoglycerol (n-C18:1) + H2O -> Glycerophosphoglycerol + H+ + octadecenoate (n-C18:1)  (cytosol)
   Genes: WP_000487654.1 or A159_RS06850
   MetaNetX MNXR94227

200. Serine-phosphoethanolamine ethanolaminephosphohydrolase
   H2O + Serine phosphoethanolamine <-> O-phosphonatoethanaminium(1-) + H+ + L-serine  (cytosol)
   Genes: A159_RS11105

201. Phosphoethanolamine Cytidyltransferase, EC 2.7.7.14
   CTP + O-phosphonatoethanaminium(1-) + H+ -> CDP-ethanolamine(1-) + Diphosphate  (cytosol)
   Genes: A159_RS00680
   Rhea 24595; KEGG R02038; MetaNetX MNXR102498

202. Alkyl Acylglycerol Phosphoethanolamine Transferase
   1-alkyl 2-acylglycerol + CDP-ethanolamine(1-) + H+ -> 1-alkyl 2-acylglycerol 3-phosphoethanolamine + CMP + H2O  (cytosol)
   Genes: A159_RS03260 or WP_000964122.1

203. S-Adenosyl-L-Methionine:Ethanolamine-Phosphate N-Methyltransferase, EC 2.1.1.103
   S-Adenosyl-L-methionine + O-phosphonatoethanaminium(1-) <-> N-methylethanolaminium phosphate(1-) + S-Adenosyl-L-homocysteine + H+  (cytosol)
   Genes: WP_001551969.1
   KEGG R02037; MetaNetX MNXR105345

204. CTP:N-methylethanolamine-phosphate cytidylyltransferase
   N-methylethanolaminium phosphate(1-) + CTP + H+ <-> CDP-N-methylethanolamine + Diphosphate  (cytosol)
   Genes: A159_RS13165 or WP_000246131.1